A KEGG organism pathway
Organism: Serratia marcescens SM39 (Prokaryotes > Bacteria > Enterobacteria > Serratia) (part 1 of 3)
Derived from the reference map by orthology, which does not show that the pathway is active here.

Reaction sequence 1
(1) L-Glutamate <=> L-Glutamyl-tRNA(Glu). tRNA(Glu) + L-Glutamate + ATP <=> L-Glutamyl-tRNA(Glu) + Diphosphate + AMP (R05578, EC 6.1.1.17). Catalysed by glutamyl-tRNA synthetase: gltX (SM39_3036).
(2) L-Glutamyl-tRNA(Glu) <=> (S)-4-Amino-5-oxopentanoate. L-Glutamyl-tRNA(Glu) + NADPH + H+ <=> (S)-4-Amino-5-oxopentanoate + tRNA(Glu) + NADP+ (R04109, EC 1.2.1.70). Catalysed by glutamyl-tRNA reductase: hemA (SM39_1466).
(3) (S)-4-Amino-5-oxopentanoate <=> 5-Aminolevulinate. 5-Aminolevulinate <=> (S)-4-Amino-5-oxopentanoate (R02272, EC 5.4.3.8). Catalysed by glutamate-1-semialdehyde 2,1-aminomutase: hemL (SM39_0096).
(4) 5-Aminolevulinate <=> Porphobilinogen. 2 5-Aminolevulinate <=> Porphobilinogen + 2 H2O (R00036, EC 4.2.1.24). Catalysed by porphobilinogen synthase: hemB (SM39_4252).
(5) Porphobilinogen <=> Hydroxymethylbilane. 4 Porphobilinogen + H2O <=> Hydroxymethylbilane + 4 Ammonia (R00084, EC 2.5.1.61). Catalysed by hydroxymethylbilane synthase: hemC (SM39_4323).
(6) Hydroxymethylbilane <=> Uroporphyrinogen III. Hydroxymethylbilane <=> Uroporphyrinogen III + H2O (R03165, EC 4.2.1.75). Catalysed by uroporphyrinogen-III synthase: hemD (SM39_4324).
(7) Uroporphyrinogen III <=> Coproporphyrinogen III. Uroporphyrinogen III <=> Coproporphyrinogen III + 4 CO2 (R03197, EC 4.1.1.37). Catalysed by uroporphyrinogen decarboxylase: hemE (SM39_4214).
(8) Coproporphyrinogen III <=> Protoporphyrinogen IX. Coproporphyrinogen III + Oxygen <=> Protoporphyrinogen IX + 2 CO2 + 2 H2O (R03220, EC 1.3.3.3). Catalysed by coproporphyrinogen III oxidase: hemF (SM39_3076). Alternatively: Coproporphyrinogen III + 2 S-Adenosyl-L-methionine <=> Protoporphyrinogen IX + 2 CO2 + 2 L-Methionine + 2 5'-Deoxyadenosine (R06895, EC 1.3.98.3). Catalysed by oxygen-independent coproporphyrinogen III oxidase: hemN (SM39_4510).
(9) Protoporphyrinogen IX <=> Protoporphyrin. Protoporphyrinogen IX + 3 Quinone <=> Protoporphyrin + 3 Hydroquinone (R09489, EC 1.3.5.3). Catalysed by menaquinone-dependent protoporphyrinogen oxidase: hemG (SM39_4242).
(10) Protoporphyrin <=> Heme. Protoporphyrin + Fe2+ <=> Heme + 2 H+ (R00310, EC 4.98.1.1). Catalysed by protoporphyrin/coproporphyrin ferrochelatase: hemH (SM39_0464).

Reaction sequence 2
(1) Pyruvate <=> (S)-2-Acetolactate. (S)-2-Acetolactate + CO2 <=> 2 Pyruvate (R00226, EC 2.2.1.6). Catalysed by acetolactate synthase I/II/III large subunit: ilvB (SM39_0048), ilvI (SM39_0062), budB (SM39_3045), SM39_3548, ilvG (SM39_4201); acetolactate synthase I/III small subunit: ilvN (SM39_0047), ilvH (SM39_0063); acetolactate synthase II small subunit: ilvM (SM39_4200).
(2) (S)-2-Acetolactate <=> 3-Hydroxy-3-methyl-2-oxobutanoic acid (R05071, EC 1.1.1.86). Catalysed by ketol-acid reductoisomerase: ilvC (SM39_4193).
(3) 3-Hydroxy-3-methyl-2-oxobutanoic acid <=> (R)-2,3-Dihydroxy-3-methylbutanoate. (R)-2,3-Dihydroxy-3-methylbutanoate + NADP+ <=> 3-Hydroxy-3-methyl-2-oxobutanoic acid + NADPH + H+ (R04440, EC 1.1.1.86). Catalysed by ketol-acid reductoisomerase: ilvC.
* Alternative to steps 2-3: (S)-2-Acetolactate => (R)-2,3-Dihydroxy-3-methylbutanoate. (R)-2,3-Dihydroxy-3-methylbutanoate + NADP+ <=> (S)-2-Acetolactate + NADPH + H+ (R04439, EC 1.1.1.86). Catalysed by ketol-acid reductoisomerase: ilvC.
(4) (R)-2,3-Dihydroxy-3-methylbutanoate <=> 3-Methyl-2-oxobutanoic acid. (R)-2,3-Dihydroxy-3-methylbutanoate <=> 3-Methyl-2-oxobutanoic acid + H2O (R04441, EC 4.2.1.9). Catalysed by dihydroxy-acid dehydratase: ilvD (SM39_4198).
(5) 3-Methyl-2-oxobutanoic acid <=> L-Valine. L-Valine + 2-Oxoglutarate <=> 3-Methyl-2-oxobutanoic acid + L-Glutamate (R01214, EC 2.6.1.42). Catalysed by branched-chain amino acid aminotransferase: ilvE (SM39_4199).
(6) New starting compound: 2-Oxobutanoate <=> (S)-2-Aceto-2-hydroxybutanoate. Pyruvate + 2-Oxobutanoate <=> (S)-2-Aceto-2-hydroxybutanoate + CO2 (R08648, EC 2.2.1.6). Catalysed by acetolactate synthase I/II/III large subunit: ilvB, ilvI, budB, SM39_3548, ilvG; acetolactate synthase I/III small subunit: ilvN, ilvH; acetolactate synthase II small subunit: ilvM.
(7) (S)-2-Aceto-2-hydroxybutanoate <=> (R)-3-Hydroxy-3-methyl-2-oxopentanoate (R05069, EC 1.1.1.86). Catalysed by ketol-acid reductoisomerase: ilvC.
(8) (R)-3-Hydroxy-3-methyl-2-oxopentanoate <=> (R)-2,3-Dihydroxy-3-methylpentanoate. (R)-2,3-Dihydroxy-3-methylpentanoate + NADP+ <=> (R)-3-Hydroxy-3-methyl-2-oxopentanoate + NADPH + H+ (R05068, EC 1.1.1.86). Catalysed by ketol-acid reductoisomerase: ilvC.
(9) (R)-2,3-Dihydroxy-3-methylpentanoate <=> (S)-3-Methyl-2-oxopentanoic acid. (R)-2,3-Dihydroxy-3-methylpentanoate <=> (S)-3-Methyl-2-oxopentanoic acid + H2O (R05070, EC 4.2.1.9). Catalysed by dihydroxy-acid dehydratase: ilvD.
(10) (S)-3-Methyl-2-oxopentanoic acid <=> L-Isoleucine. L-Isoleucine + 2-Oxoglutarate <=> (S)-3-Methyl-2-oxopentanoic acid + L-Glutamate (R02199, EC 2.6.1.42). Catalysed by branched-chain amino acid aminotransferase: ilvE.

Reaction sequence 3
(1) 5-Phospho-alpha-D-ribose 1-diphosphate <=> 1-(5-Phospho-D-ribosyl)-ATP. 1-(5-Phospho-D-ribosyl)-ATP + Diphosphate <=> ATP + 5-Phospho-alpha-D-ribose 1-diphosphate (R01071, EC 2.4.2.17). Catalysed by ATP phosphoribosyltransferase: hisG (SM39_1056).
(2) 1-(5-Phospho-D-ribosyl)-ATP <=> Phosphoribosyl-AMP. 1-(5-Phospho-D-ribosyl)-ATP + H2O <=> Phosphoribosyl-AMP + Diphosphate (R04035, EC 3.6.1.31). Catalysed by phosphoribosyl-AMP cyclohydrolase / phosphoribosyl-ATP pyrophosphohydrolase: hisI (SM39_1049).
(3) Phosphoribosyl-AMP <=> 5-(5-Phospho-D-ribosylaminoformimino)-1-(5-phosphoribosyl)-imidazole-4-carboxamide. Phosphoribosyl-AMP + H2O <=> 5-(5-Phospho-D-ribosylaminoformimino)-1-(5-phosphoribosyl)-imidazole-4-carboxamide (R04037, EC 3.5.4.19). Catalysed by phosphoribosyl-AMP cyclohydrolase / phosphoribosyl-ATP pyrophosphohydrolase: hisI.
(4) 5-(5-Phospho-D-ribosylaminoformimino)-1-(5-phosphoribosyl)-imidazole-4-carboxamide <=> N-(5'-Phospho-D-1'-ribulosylformimino)-5-amino-1-(5''-phospho-D-ribosyl)-4-imidazolecarboxamide (R04640, EC 5.3.1.16). Catalysed by phosphoribosylformimino-5-aminoimidazole carboxamide ribotide isomerase: hisA (SM39_1051).
(5) N-(5'-Phospho-D-1'-ribulosylformimino)-5-amino-1-(5''-phospho-D-ribosyl)-4-imidazolecarboxamide <=> D-erythro-1-(Imidazol-4-yl)glycerol 3-phosphate. N-(5'-Phospho-D-1'-ribulosylformimino)-5-amino-1-(5''-phospho-D-ribosyl)-4-imidazolecarboxamide + L-Glutamine <=> D-erythro-1-(Imidazol-4-yl)glycerol 3-phosphate + 1-(5'-Phosphoribosyl)-5-amino-4-imidazolecarboxamide + L-Glutamate (R04558, EC 4.3.2.10). Catalysed by imidazole glycerol-phosphate synthase subunit HisF: hisF (SM39_1050); imidazole glycerol-phosphate synthase subunit HisH: hisH (SM39_1052).
(6) D-erythro-1-(Imidazol-4-yl)glycerol 3-phosphate <=> 3-(Imidazol-4-yl)-2-oxopropyl phosphate. D-erythro-1-(Imidazol-4-yl)glycerol 3-phosphate <=> 3-(Imidazol-4-yl)-2-oxopropyl phosphate + H2O (R03457, EC 4.2.1.19). Catalysed by imidazoleglycerol-phosphate dehydratase / histidinol-phosphatase: hisB (SM39_1053).
(7) 3-(Imidazol-4-yl)-2-oxopropyl phosphate <=> L-Histidinol phosphate. L-Histidinol phosphate + 2-Oxoglutarate <=> 3-(Imidazol-4-yl)-2-oxopropyl phosphate + L-Glutamate (R03243, EC 2.6.1.9). Catalysed by histidinol-phosphate aminotransferase: hisC (SM39_1054).
(8) L-Histidinol phosphate <=> L-Histidinol. L-Histidinol phosphate + H2O <=> L-Histidinol + Orthophosphate (R03013, EC 3.1.3.15). Catalysed by imidazoleglycerol-phosphate dehydratase / histidinol-phosphatase: hisB.
(9) L-Histidinol <=> L-Histidinal. L-Histidinol + NAD+ <=> L-Histidinal + NADH + H+ (R03012, EC 1.1.1.23). Catalysed by histidinol dehydrogenase: hisD (SM39_1055).
(10) L-Histidinal <=> L-Histidine. L-Histidinal + H2O + NAD+ <=> L-Histidine + NADH + H+ (R01163, EC 1.1.1.23). Catalysed by histidinol dehydrogenase: hisD.

Reaction sequence 4
(1) GTP <=> 2,5-Diamino-6-(5-phospho-D-ribosylamino)pyrimidin-4(3H)-one. GTP + 4 H2O <=> Formate + 2,5-Diamino-6-(5-phospho-D-ribosylamino)pyrimidin-4(3H)-one + 2 Orthophosphate (R00425, EC 3.5.4.25). Catalysed by GTP cyclohydrolase II: ribA (SM39_2103).
(2) 2,5-Diamino-6-(5-phospho-D-ribosylamino)pyrimidin-4(3H)-one <=> 5-Amino-6-(5'-phosphoribosylamino)uracil. 2,5-Diamino-6-(5-phospho-D-ribosylamino)pyrimidin-4(3H)-one + H2O <=> 5-Amino-6-(5'-phosphoribosylamino)uracil + Ammonia (R03459, EC 3.5.4.26). Catalysed by diaminohydroxyphosphoribosylaminopyrimidine deaminase / 5-amino-6-(5-phosphoribosylamino)uracil reductase: ribD (SM39_0376).
(3) 5-Amino-6-(5'-phosphoribosylamino)uracil <=> 5-Amino-6-(5'-phospho-D-ribitylamino)uracil. 5-Amino-6-(5'-phospho-D-ribitylamino)uracil + NADP+ <=> 5-Amino-6-(5'-phosphoribosylamino)uracil + NADPH + H+ (R03458, EC 1.1.1.193). Catalysed by diaminohydroxyphosphoribosylaminopyrimidine deaminase / 5-amino-6-(5-phosphoribosylamino)uracil reductase: ribD.
(4) 5-Amino-6-(5'-phospho-D-ribitylamino)uracil <=> 5-Amino-6-(1-D-ribitylamino)uracil. 5-Amino-6-(5'-phospho-D-ribitylamino)uracil + H2O <=> 5-Amino-6-(1-D-ribitylamino)uracil + Orthophosphate (R07280, EC 3.1.3.104). Catalysed by FMN hydrolase / 5-amino-6-(5-phospho-D-ribitylamino)uracil phosphatase: SM39_4316.
(5) New starting compound: D-Ribulose 5-phosphate <=> L-3,4-Dihydroxybutan-2-one 4-phosphate. D-Ribulose 5-phosphate <=> L-3,4-Dihydroxybutan-2-one 4-phosphate + Formate (R07281, EC 4.1.99.12). Catalysed by 3,4-dihydroxy 2-butanone 4-phosphate synthase: ribB (SM39_3715).
(6) 5-Amino-6-(1-D-ribitylamino)uracil + L-3,4-Dihydroxybutan-2-one 4-phosphate <=> 6,7-Dimethyl-8-(D-ribityl)lumazine. 5-Amino-6-(1-D-ribitylamino)uracil + L-3,4-Dihydroxybutan-2-one 4-phosphate <=> 6,7-Dimethyl-8-(D-ribityl)lumazine + 2 H2O + Orthophosphate (R04457, EC 2.5.1.78). Catalysed by 6,7-dimethyl-8-ribityllumazine synthase: ribH (SM39_0377).
(7) 6,7-Dimethyl-8-(D-ribityl)lumazine <=> Riboflavin. 2 6,7-Dimethyl-8-(D-ribityl)lumazine <=> Riboflavin + 5-Amino-6-(1-D-ribitylamino)uracil (R00066, EC 2.5.1.9). Catalysed by riboflavin synthase: ribC (SM39_1654).
(8) Riboflavin <=> FMN. ATP + Riboflavin <=> ADP + FMN (R00549, EC 2.7.1.26). Catalysed by riboflavin kinase / FMN adenylyltransferase: ribF (SM39_0017).
(9) FMN <=> FAD. ATP + FMN <=> Diphosphate + FAD (R00161, EC 2.7.7.2). Catalysed by riboflavin kinase / FMN adenylyltransferase: ribF.

Reaction sequence 5
(1) Chorismate <=> 4-Hydroxybenzoate. 4-Hydroxybenzoate + Pyruvate <=> Chorismate (R01302, EC 4.1.3.40). Catalysed by chorismate lyase: ubiC (SM39_3917).
(2) 4-Hydroxybenzoate + all-trans-Polyprenyl diphosphate <=> 4-Hydroxy-3-polyprenylbenzoate. all-trans-Polyprenyl diphosphate + 4-Hydroxybenzoate <=> 4-Hydroxy-3-polyprenylbenzoate + Diphosphate (R05000, EC 2.5.1.39). Catalysed by 4-hydroxybenzoate polyprenyltransferase: ubiA (SM39_3916).
(3) 4-Hydroxy-3-polyprenylbenzoate <=> 2-Polyprenylphenol. 2-Polyprenylphenol + CO2 <=> 4-Hydroxy-3-polyprenylbenzoate (R04985, EC 4.1.1.98). Catalysed by 4-hydroxy-3-polyprenylbenzoate decarboxylase: ubiD (SM39_4249); flavin prenyltransferase: ubiX (SM39_2930).
(4) 2-Polyprenylphenol <=> 2-Polyprenyl-6-hydroxyphenol. 2-Polyprenylphenol + NADPH + H+ + Oxygen <=> 2-Polyprenyl-6-hydroxyphenol + NADP+ + H2O (R08768, EC 1.14.13.240). Catalysed by 2-polyprenylphenol 6-hydroxylase: visC (SM39_3514).
(5) 2-Polyprenyl-6-hydroxyphenol <=> 2-Polyprenyl-6-methoxyphenol. 2-Polyprenyl-6-hydroxyphenol + S-Adenosyl-L-methionine <=> 2-Polyprenyl-6-methoxyphenol + S-Adenosyl-L-homocysteine (R08769, EC 2.1.1.222). Catalysed by 2-polyprenyl-6-hydroxyphenyl methylase / 3-demethylubiquinone-9 3-methyltransferase: ubiG (SM39_2867).
(6) 2-Polyprenyl-6-methoxyphenol <=> 2-Methoxy-6-all-trans-polyprenyl-1,4-benzoquinol. 2-Polyprenyl-6-methoxyphenol + Oxygen <=> 2-Methoxy-6-all-trans-polyprenyl-1,4-benzoquinol + H2O (R12658, EC 1.14.13.-). Catalysed by 2-octaprenyl-6-methoxyphenol hydroxylase: ubiH (SM39_3515).
(7) 2-Methoxy-6-all-trans-polyprenyl-1,4-benzoquinol <=> 5-Methoxy-2-methyl-3-(all-trans-polyprenyl)benzene-1,4-diol. S-Adenosyl-L-methionine + 2-Methoxy-6-all-trans-polyprenyl-1,4-benzoquinol <=> S-Adenosyl-L-homocysteine + 5-Methoxy-2-methyl-3-(all-trans-polyprenyl)benzene-1,4-diol (R09737, EC 2.1.1.201). Catalysed by demethylmenaquinone methyltransferase / 2-methoxy-6-polyprenyl-1,4-benzoquinol methylase: ubiE (SM39_4259).
(8) 5-Methoxy-2-methyl-3-(all-trans-polyprenyl)benzene-1,4-diol <=> 3-Demethylubiquinol. 5-Methoxy-2-methyl-3-(all-trans-polyprenyl)benzene-1,4-diol + Reduced acceptor + Oxygen <=> 3-Demethylubiquinol + Acceptor + H2O (R12067, EC 1.14.99.60). Catalysed by 3-demethoxyubiquinol 3-hydroxylase: ubiF (SM39_0639).
(9) 3-Demethylubiquinol <=> Ubiquinol. S-Adenosyl-L-methionine + 3-Demethylubiquinol <=> S-Adenosyl-L-homocysteine + Ubiquinol (R12657, EC 2.1.1.64). Catalysed by 2-polyprenyl-6-hydroxyphenyl methylase / 3-demethylubiquinone-9 3-methyltransferase: ubiG.

Reaction sequence 6
(1) L-Glutamyl-tRNA(Glu) <=> (S)-4-Amino-5-oxopentanoate. Reaction R04109 (hemA), as in step 2 of reaction sequence 1.
(2) (S)-4-Amino-5-oxopentanoate <=> 5-Aminolevulinate. Reaction R02272 (hemL), as in step 3 of reaction sequence 1.
(3) 5-Aminolevulinate <=> Porphobilinogen. Reaction R00036 (hemB), as in step 4 of reaction sequence 1.
(4) Porphobilinogen <=> Hydroxymethylbilane. Reaction R00084 (hemC), as in step 5 of reaction sequence 1.
(5) Hydroxymethylbilane <=> Uroporphyrinogen III. Reaction R03165 (hemD), as in step 6 of reaction sequence 1.
(6) Uroporphyrinogen III <=> Precorrin 2. 2 S-Adenosyl-L-methionine + Uroporphyrinogen III <=> 2 S-Adenosyl-L-homocysteine + Precorrin 2 (R03194, EC 2.1.1.107). Catalysed by uroporphyrin-III C-methyltransferase / precorrin-2 dehydrogenase / sirohydrochlorin ferrochelatase: cysG (SM39_0128), SM39_4049; uroporphyrin-III C-methyltransferase: SM39_1886; uroporphyrin-III C-methyltransferase: hemX (SM39_4325).
(7) Precorrin 2 <=> Sirohydrochlorin. Precorrin 2 + NAD+ <=> Sirohydrochlorin + NADH + H+ (R03947, EC 1.3.1.76). Catalysed by uroporphyrin-III C-methyltransferase / precorrin-2 dehydrogenase / sirohydrochlorin ferrochelatase: cysG, SM39_4049.
(8) Sirohydrochlorin <=> Siroheme. Siroheme + 2 H+ <=> Fe2+ + Sirohydrochlorin (R02864, EC 4.99.1.4). Catalysed by uroporphyrin-III C-methyltransferase / precorrin-2 dehydrogenase / sirohydrochlorin ferrochelatase: cysG, SM39_4049.

Reaction sequence 7
(1) Chorismate <=> 4-Hydroxybenzoate. Reaction R01302 (ubiC), as in step 1 of reaction sequence 5.
(2) 4-Hydroxybenzoate + all-trans-Polyprenyl diphosphate <=> 4-Hydroxy-3-polyprenylbenzoate. Reaction R05000 (ubiA), as in step 2 of reaction sequence 5.
(3) 4-Hydroxy-3-polyprenylbenzoate <=> 2-Polyprenylphenol. Reaction R04985 (ubiD, ubiX), as in step 3 of reaction sequence 5.
(4) 2-Polyprenylphenol <=> 2-Polyprenyl-6-hydroxyphenol. 2-Polyprenylphenol + Prephenate + Acceptor <=> 2-Polyprenyl-6-hydroxyphenol + Phenylpyruvate + CO2 + Reduced acceptor (R13439, EC 1.97.1.15). Catalysed by 2-(all-trans-polyprenyl)phenol 6-hydroxylase (prephenate) UbiU: SM39_4788; 2-(all-trans-polyprenyl)phenol 6-hydroxylase (prephenate) UbiV: SM39_4787.
(5) 2-Polyprenyl-6-hydroxyphenol <=> 2-Polyprenyl-6-methoxyphenol. Reaction R08769 (ubiG), as in step 5 of reaction sequence 5.
(6) 2-Polyprenyl-6-methoxyphenol <=> 2-Methoxy-6-all-trans-polyprenyl-1,4-benzoquinol. 2-Polyprenyl-6-methoxyphenol + Prephenate + Acceptor <=> 2-Methoxy-6-all-trans-polyprenyl-1,4-benzoquinol + Phenylpyruvate + CO2 + Reduced acceptor (R13440, EC 1.97.1.15). Catalysed by 2-(all-trans-polyprenyl)phenol 6-hydroxylase (prephenate) UbiU: SM39_4788; 2-(all-trans-polyprenyl)phenol 6-hydroxylase (prephenate) UbiV: SM39_4787.
(7) 2-Methoxy-6-all-trans-polyprenyl-1,4-benzoquinol <=> 5-Methoxy-2-methyl-3-(all-trans-polyprenyl)benzene-1,4-diol. Reaction R09737 (ubiE), as in step 7 of reaction sequence 5.
(8) 5-Methoxy-2-methyl-3-(all-trans-polyprenyl)benzene-1,4-diol <=> 3-Demethylubiquinol. 5-Methoxy-2-methyl-3-(all-trans-polyprenyl)benzene-1,4-diol + Prephenate + Acceptor <=> 3-Demethylubiquinol + Phenylpyruvate + CO2 + Reduced acceptor (R13441, EC 1.97.1.15). Catalysed by 2-(all-trans-polyprenyl)phenol 6-hydroxylase (prephenate) UbiU: SM39_4788; 2-(all-trans-polyprenyl)phenol 6-hydroxylase (prephenate) UbiV: SM39_4787.
(9) 3-Demethylubiquinol <=> Ubiquinol. Reaction R12657 (ubiG), as in step 9 of reaction sequence 5.

Reaction sequence 8
(1) Phosphoenolpyruvate + D-Erythrose 4-phosphate <=> 2-Dehydro-3-deoxy-D-arabino-heptonate 7-phosphate. Phosphoenolpyruvate + D-Erythrose 4-phosphate + H2O <=> 2-Dehydro-3-deoxy-D-arabino-heptonate 7-phosphate + Orthophosphate (R01826, EC 2.5.1.54). Catalysed by 3-deoxy-7-phosphoheptulonate synthase: aroF (SM39_0179), aroG (SM39_0703), aroH (SM39_1634).
(2) 2-Dehydro-3-deoxy-D-arabino-heptonate 7-phosphate <=> 3-Dehydroquinate. 2-Dehydro-3-deoxy-D-arabino-heptonate 7-phosphate <=> 3-Dehydroquinate + Orthophosphate (R03083, EC 4.2.3.4). Catalysed by 3-dehydroquinate synthase: aroB (SM39_4055).
(3) 3-Dehydroquinate <=> 3-Dehydroshikimate. 3-Dehydroquinate <=> 3-Dehydroshikimate + H2O (R03084, EC 4.2.1.10). Catalysed by 3-dehydroquinate dehydratase II: SM39_3872.
(4) 3-Dehydroshikimate <=> Shikimate. Shikimate + NADP+ <=> 3-Dehydroshikimate + NADPH + H+ (R02413, EC 1.1.1.25). Catalysed by shikimate dehydrogenase: aroE (SM39_3956).
(5) Shikimate <=> Shikimate 3-phosphate. ATP + Shikimate <=> ADP + Shikimate 3-phosphate (R02412, EC 2.7.1.71). Catalysed by shikimate kinase: aroL (SM39_0335), aroK (SM39_4056).
(6) Shikimate 3-phosphate <=> 5-O-(1-Carboxyvinyl)-3-phosphoshikimate. Phosphoenolpyruvate + Shikimate 3-phosphate <=> Orthophosphate + 5-O-(1-Carboxyvinyl)-3-phosphoshikimate (R03460, EC 2.5.1.19). Catalysed by 3-phosphoshikimate 1-carboxyvinyltransferase: aroA (SM39_1161).
(7) 5-O-(1-Carboxyvinyl)-3-phosphoshikimate <=> Chorismate. 5-O-(1-Carboxyvinyl)-3-phosphoshikimate <=> Chorismate + Orthophosphate (R01714, EC 4.2.3.5). Catalysed by chorismate synthase: aroC (SM39_2969).

Reaction sequence 9
(1) Chorismate <=> Anthranilate. Chorismate + Ammonia <=> Anthranilate + Pyruvate + H2O (R00985, EC 4.1.3.27). Catalysed by anthranilate synthase component I: trpE (SM39_2136); anthranilate synthase component II: trpG (SM39_2137). Alternatively: Chorismate + L-Glutamine <=> Anthranilate + Pyruvate + L-Glutamate (R00986, EC 4.1.3.27). Catalysed by anthranilate synthase component I: trpE; anthranilate synthase component II: trpG.
(2) Anthranilate <=> N-(5-Phospho-D-ribosyl)anthranilate. N-(5-Phospho-D-ribosyl)anthranilate + Diphosphate <=> Anthranilate + 5-Phospho-alpha-D-ribose 1-diphosphate (R01073, EC 2.4.2.18). Catalysed by anthranilate phosphoribosyltransferase: trpD (SM39_2138).
(3) N-(5-Phospho-D-ribosyl)anthranilate <=> 1-(2-Carboxyphenylamino)-1-deoxy-D-ribulose 5-phosphate (R03509, EC 5.3.1.24). Catalysed by indole-3-glycerol phosphate synthase / phosphoribosylanthranilate isomerase: trpC (SM39_2139).
(4) 1-(2-Carboxyphenylamino)-1-deoxy-D-ribulose 5-phosphate <=> Indoleglycerol phosphate. 1-(2-Carboxyphenylamino)-1-deoxy-D-ribulose 5-phosphate <=> Indoleglycerol phosphate + CO2 + H2O (R03508, EC 4.1.1.48). Catalysed by indole-3-glycerol phosphate synthase / phosphoribosylanthranilate isomerase: trpC.
(5) Indoleglycerol phosphate <=> L-Tryptophan. L-Serine + Indoleglycerol phosphate <=> L-Tryptophan + D-Glyceraldehyde 3-phosphate + H2O (R02722, EC 4.2.1.20). Catalysed by tryptophan synthase alpha chain: trpA (SM39_2141); tryptophan synthase beta chain: trpB (SM39_2140).

Reaction sequence 10
(1) Acetyl-CoA + Oxaloacetate <=> Citrate. Citrate + CoA <=> Acetyl-CoA + H2O + Oxaloacetate (R00351, EC 2.3.3.1, 2.3.3.5). Catalysed by citrate synthase: gltA (SM39_0677); 2-methylcitrate synthase: prpC (SM39_0903).
(2) Citrate <=> cis-Aconitate. Citrate <=> cis-Aconitate + H2O (R01325, EC 4.2.1.3). Catalysed by aconitate hydratase: acnA (SM39_2104); aconitate hydratase 2 / 2-methylisocitrate dehydratase: acnB (SM39_3602).
(3) cis-Aconitate <=> Isocitrate. Isocitrate <=> cis-Aconitate + H2O (R01900, EC 4.2.1.3). Catalysed by aconitate hydratase: acnA; aconitate hydratase 2 / 2-methylisocitrate dehydratase: acnB.
(4) Isocitrate <=> Glyoxylate. Isocitrate <=> Succinate + Glyoxylate (R00479, EC 4.1.3.1). Catalysed by isocitrate/methylisocitrate lyase: aceA (SM39_3952).
(5) Acetyl-CoA + Glyoxylate <=> (S)-Malate. (S)-Malate + CoA <=> Acetyl-CoA + H2O + Glyoxylate (R00472, EC 2.3.3.9). Catalysed by malate synthase: aceB (SM39_3953).
(6) (S)-Malate <=> Oxaloacetate. (S)-Malate + NAD+ <=> Oxaloacetate + NADH + H+ (R00342, EC 1.1.1.37). Catalysed by malate dehydrogenase: mdh (SM39_4751).

Reaction sequence 11
(1) L-Aspartate <=> 4-Phospho-L-aspartate. ATP + L-Aspartate <=> ADP + 4-Phospho-L-aspartate (R00480, EC 2.7.2.4). Catalysed by aspartate kinase: lysC (SM39_3933); bifunctional aspartokinase / homoserine dehydrogenase 1: thrA (SM39_0002); bifunctional aspartokinase / homoserine dehydrogenase 2: metL (SM39_4638).
(2) 4-Phospho-L-aspartate <=> L-Aspartate 4-semialdehyde. L-Aspartate 4-semialdehyde + Orthophosphate + NADP+ <=> 4-Phospho-L-aspartate + NADPH + H+ (R02291, EC 1.2.1.11). Catalysed by aspartate-semialdehyde dehydrogenase: asd (SM39_4105).
(3) L-Aspartate 4-semialdehyde <=> L-Homoserine. L-Homoserine + NAD+ <=> L-Aspartate 4-semialdehyde + NADH + H+ (R01773, EC 1.1.1.3). Catalysed by bifunctional aspartokinase / homoserine dehydrogenase 1: thrA; bifunctional aspartokinase / homoserine dehydrogenase 2: metL. Alternatively: L-Homoserine + NADP+ <=> L-Aspartate 4-semialdehyde + NADPH + H+ (R01775, EC 1.1.1.3). Catalysed by bifunctional aspartokinase / homoserine dehydrogenase 1: thrA; bifunctional aspartokinase / homoserine dehydrogenase 2: metL.
(4) L-Homoserine <=> O-Phospho-L-homoserine. ATP + L-Homoserine <=> ADP + O-Phospho-L-homoserine (R01771, EC 2.7.1.39). Catalysed by homoserine kinase: thrB (SM39_0003).
(5) O-Phospho-L-homoserine <=> L-Threonine. O-Phospho-L-homoserine + H2O <=> L-Threonine + Orthophosphate (R01466, EC 4.2.3.1). Catalysed by threonine synthase: thrC (SM39_0004).

Reaction sequence 12
(1) L-Valine <=> 3-Methyl-2-oxobutanoic acid. Reaction R01214 (ilvE), as in step 5 of reaction sequence 2.
(2) 3-Methyl-2-oxobutanoic acid <=> 2-Dehydropantoate. 5,10-Methylenetetrahydrofolate + 3-Methyl-2-oxobutanoic acid + H2O <=> Tetrahydrofolate + 2-Dehydropantoate (R01226, EC 2.1.2.11). Catalysed by 3-methyl-2-oxobutanoate hydroxymethyltransferase: panB (SM39_3589).
(3) 2-Dehydropantoate <=> (R)-Pantoate. (R)-Pantoate + NADP+ <=> 2-Dehydropantoate + NADPH + H+ (R02472, EC 1.1.1.169). Catalysed by 2-dehydropantoate 2-reductase: panE (SM39_0389).
(4) New starting compound: L-Aspartate <=> beta-Alanine. L-Aspartate <=> beta-Alanine + CO2 (R00489, EC 4.1.1.11). Catalysed by aspartate 1-decarboxylase: panD (SM39_3591).
(5) (R)-Pantoate + beta-Alanine <=> Pantothenate. ATP + (R)-Pantoate + beta-Alanine <=> AMP + Diphosphate + Pantothenate (R02473, EC 6.3.2.1). Catalysed by pantoate--beta-alanine ligase: panC (SM39_3590).

Reaction sequence 13
(1) 3-Methyl-2-oxobutanoic acid + Acetyl-CoA <=> alpha-Isopropylmalate. alpha-Isopropylmalate + CoA <=> Acetyl-CoA + 3-Methyl-2-oxobutanoic acid + H2O (R01213, EC 2.3.3.13). Catalysed by 2-isopropylmalate synthase: leuA (SM39_0059), SM39_1344.
(2) alpha-Isopropylmalate <=> (2R,3S)-3-Isopropylmalate. alpha-Isopropylmalate <=> 2-Isopropylmaleate + H2O (R03968, EC 4.2.1.33). Catalysed by 3-isopropylmalate/(R)-2-methylmalate dehydratase large subunit: leuC (SM39_0057); 3-isopropylmalate/(R)-2-methylmalate dehydratase small subunit: leuD (SM39_0056). Then: (2R,3S)-3-Isopropylmalate <=> 2-Isopropylmaleate + H2O (R04001, EC 4.2.1.33). Catalysed by 3-isopropylmalate/(R)-2-methylmalate dehydratase large subunit: leuC; 3-isopropylmalate/(R)-2-methylmalate dehydratase small subunit: leuD.
(3) (2R,3S)-3-Isopropylmalate => 4-Methyl-2-oxopentanoate. (2R,3S)-3-Isopropylmalate + NAD+ <=> (2S)-2-Isopropyl-3-oxosuccinate + NADH + H+ (R04426, EC 1.1.1.85). Catalysed by 3-isopropylmalate dehydrogenase: leuB (SM39_0058). Then: 4-Methyl-2-oxopentanoate + CO2 <=> (2S)-2-Isopropyl-3-oxosuccinate (R01652). Non-enzymatic.

Reaction sequence 14
(1) Chorismate <=> Prephenate (R01715, EC 5.4.99.5). Catalysed by chorismate mutase: SM39_1540; chorismate mutase / prephenate dehydratase: pheA (SM39_0181); chorismate mutase / prephenate dehydrogenase: tyrA (SM39_0180).
(2) Prephenate <=> Phenylpyruvate. Prephenate <=> Phenylpyruvate + H2O + CO2 (R01373, EC 4.2.1.51, 4.2.1.91). Catalysed by cyclohexadienyl dehydratase: pheC (SM39_3903); chorismate mutase / prephenate dehydratase: pheA.
(3) Phenylpyruvate <=> L-Phenylalanine. L-Phenylalanine + 2-Oxoglutarate <=> Phenylpyruvate + L-Glutamate (R00694, EC 2.6.1.1, 2.6.1.57, 2.6.1.9). Catalysed by aspartate aminotransferase: aspC (SM39_1183); histidinol-phosphate aminotransferase: hisC; aromatic-amino-acid transaminase: tyrB (SM39_3901).

Reaction sequence 15
(1) L-Serine <=> O-Acetyl-L-serine. L-Serine + Acetyl-CoA <=> O-Acetyl-L-serine + CoA (R00586, EC 2.3.1.30). Catalysed by serine O-acetyltransferase: cysE (SM39_4567).
(2) O-Acetyl-L-serine + Hydrogen sulfide <=> L-Cysteine. O-Acetyl-L-serine + Hydrogen sulfide <=> L-Cysteine + Acetate (R00897, EC 2.5.1.47). Catalysed by cysteine synthase: SM39_0412, cysK (SM39_3058).

Reaction sequence 16
(1) Chorismate <=> Isochorismate (R01717, EC 5.4.4.2). Catalysed by isochorismate synthase: SM39_2651, entC (SM39_4672).
(2) Isochorismate <=> 2-Succinyl-5-enolpyruvyl-6-hydroxy-3-cyclohexene-1-carboxylate. Isochorismate + 2-Oxoglutarate <=> 2-Succinyl-5-enolpyruvyl-6-hydroxy-3-cyclohexene-1-carboxylate + CO2 (R08165, EC 2.2.1.9). Catalysed by 2-succinyl-5-enolpyruvyl-6-hydroxy-3-cyclohexene-1-carboxylate synthase: menD (SM39_2881).
(3) 2-Succinyl-5-enolpyruvyl-6-hydroxy-3-cyclohexene-1-carboxylate <=> (1R,6R)-6-Hydroxy-2-succinylcyclohexa-2,4-diene-1-carboxylate. 2-Succinyl-5-enolpyruvyl-6-hydroxy-3-cyclohexene-1-carboxylate <=> (1R,6R)-6-Hydroxy-2-succinylcyclohexa-2,4-diene-1-carboxylate + Pyruvate (R08166, EC 4.2.99.20). Catalysed by 2-succinyl-6-hydroxy-2,4-cyclohexadiene-1-carboxylate synthase: SM39_2880.
(4) (1R,6R)-6-Hydroxy-2-succinylcyclohexa-2,4-diene-1-carboxylate <=> 2-Succinylbenzoate. 2-Succinylbenzoate + H2O <=> (1R,6R)-6-Hydroxy-2-succinylcyclohexa-2,4-diene-1-carboxylate (R04031, EC 4.2.1.113). Catalysed by o-succinylbenzoate synthase: menC (SM39_2878).
(5) 2-Succinylbenzoate <=> 2-Succinylbenzoyl-CoA. ATP + 2-Succinylbenzoate + CoA <=> AMP + Diphosphate + 2-Succinylbenzoyl-CoA (R04030, EC 6.2.1.26). Catalysed by o-succinylbenzoate---CoA ligase: menE (SM39_2877).
(6) 2-Succinylbenzoyl-CoA <=> 1,4-Dihydroxy-2-naphthoyl-CoA. 2-Succinylbenzoyl-CoA <=> 1,4-Dihydroxy-2-naphthoyl-CoA + H2O (R07263, EC 4.1.3.36). Catalysed by naphthoate synthase: menB (SM39_2879).
(7) 1,4-Dihydroxy-2-naphthoyl-CoA <=> 1,4-Dihydroxy-2-naphthoate. 1,4-Dihydroxy-2-naphthoyl-CoA + H2O <=> 1,4-Dihydroxy-2-naphthoate + CoA (R07262, EC 3.1.2.28). Catalysed by 1,4-dihydroxy-2-naphthoyl-CoA hydrolase: SM39_1639.
(8) 1,4-Dihydroxy-2-naphthoate + all-trans-Polyprenyl diphosphate <=> Demethylmenaquinol. all-trans-Polyprenyl diphosphate + 1,4-Dihydroxy-2-naphthoate <=> Demethylmenaquinol + Diphosphate + CO2 (R10757, EC 2.5.1.74). Catalysed by 1,4-dihydroxy-2-naphthoate polyprenyltransferase: menA (SM39_4628).
(9) Demethylmenaquinol <=> Menaquinol. Demethylmenaquinol + S-Adenosyl-L-methionine <=> Menaquinol + S-Adenosyl-L-homocysteine (R09736, EC 2.1.1.163). Catalysed by demethylmenaquinone methyltransferase / 2-methoxy-6-polyprenyl-1,4-benzoquinol methylase: ubiE.

Reaction sequence 17
(1) D-Glyceraldehyde 3-phosphate + Pyruvate <=> 1-Deoxy-D-xylulose 5-phosphate. Pyruvate + D-Glyceraldehyde 3-phosphate <=> 1-Deoxy-D-xylulose 5-phosphate + CO2 (R05636, EC 2.2.1.7). Catalysed by 1-deoxy-D-xylulose-5-phosphate synthase: dxs (SM39_0382).
(2) 1-Deoxy-D-xylulose 5-phosphate <=> 2-C-Methyl-D-erythritol 4-phosphate. 2-C-Methyl-D-erythritol 4-phosphate + NADP+ <=> 1-Deoxy-D-xylulose 5-phosphate + NADPH + H+ (R05688, EC 1.1.1.267). Catalysed by 1-deoxy-D-xylulose-5-phosphate reductoisomerase: dxr (SM39_3384).
(3) 2-C-Methyl-D-erythritol 4-phosphate <=> 4-(Cytidine 5'-diphospho)-2-C-methyl-D-erythritol. 2-C-Methyl-D-erythritol 4-phosphate + CTP <=> 4-(Cytidine 5'-diphospho)-2-C-methyl-D-erythritol + Diphosphate (R05633, EC 2.7.7.60). Catalysed by 2-C-methyl-D-erythritol 4-phosphate cytidylyltransferase: ispD (SM39_0138).

Name of this pathway: Biosynthesis of secondary metabolites - Serratia marcescens SM39
KEGG pathway smar01110
Class: Pathway map
